One subsystem of ELEG2014-04.16 (LewisLabUCSD/celegans_reconciliation), a genome-scale metabolic model of an organism or community that the file does not name: 6 reactions and 3 genes.

reaction | equation | compartment | EC | gene rule | PMID
RXN909_318_c | man5 + 2 H2O -> man5(GlcNac) + aspartylglycosamine + 2 a peptide | cytosol | 3.2.1.96 | eng-1 | -
N4-(β-N-acetylglucosaminyl)-L-asparaginase | aspartylglycosamine + H2O <-> H+ + N-acetyl-beta-glucosaminylamine + L-aspartate | cytosol | 3.5.1.26 | R04B3.2 | -
RXN909_317_c | 2 H2O + (alpha-D-mannosyl)2-beta-D-mannosyl-N-acetylglucosamine -> 2 D-mannose + MN | cytosol | 3.2.1.24 | - | -
β-mannosidase | H2O + MN <-> D-mannose + N-acetyl-D-glucosamine | cytosol | 3.2.1.25 | C33G3.4 | -
β-mannosidase | H2O + MN <-> D-mannose + N-acetyl-D-glucosamine | mitochondrion | 3.2.1.25 | C33G3.4 | -
N4-(β-N-acetylglucosaminyl)-L-asparaginase | aspartylglycosamine + H2O <-> H+ + N-acetyl-beta-glucosaminylamine + L-aspartate | mitochondrion | 3.5.1.26 | R04B3.2 | -

Genes: eng-1, C33G3.4, R04B3.2

Subsystem: N-Glycan Degradation